# Selenocompound metabolism - Bacillus thuringiensis HD1011
KEGG pathway btw00450
Organism: Bacillus thuringiensis HD1011 (Prokaryotes > Bacteria > Bacilli > Bacillus)
Projected from a reference pathway through KEGG orthologs, so not all of it need apply to this organism.
Class: Metabolism > Metabolism of other amino acids

Reactions:
- L-Selenocysteine => L-Alanine + Hydrogen selenide. L-Selenocysteine + Reduced acceptor <=> Hydrogen selenide + L-Alanine + Acceptor (R03599, EC 4.4.1.16). Catalysed by cysteine desulfurase / selenocysteine lyase: sufS (BF38_734).
- L-Seryl-tRNA(Sec) + Selenophosphoric acid => L-Selenocysteinyl-tRNA(Sec). L-Seryl-tRNA(Sec) + Selenophosphoric acid <=> L-Selenocysteinyl-tRNA(Sec) + Orthophosphate (R08219, EC 2.9.1.1). Catalysed by L-seryl-tRNA(Ser) seleniumtransferase: BF38_600.
- Selenate => Adenylyl selenate. ATP + Selenate <=> Diphosphate + Adenylyl selenate (R04929, EC 2.7.7.4). Catalysed by sulfate adenylyltransferase: sat (BF38_2642).
- L-Selenocysteine => L-Selenocystathionine. O-Phosphorylhomoserine + L-Selenocysteine <=> L-Selenocystathionine + Orthophosphate (R04944, EC 2.5.1.48). Catalysed by cystathionine gamma-synthase: metB (BF38_13).
- L-Selenocystathionine => Selenohomocysteine. L-Selenocystathionine + H2O <=> Selenohomocysteine + Ammonia + Pyruvate (R04941, EC 4.4.1.13). Catalysed by cysteine-S-conjugate beta-lyase: metC (BF38_14); cysteine-S-conjugate beta-lyase: patB (BF38_665).
- Selenohomocysteine => L-Selenomethionine. Selenohomocysteine + 5-Methyltetrahydropteroyltri-L-glutamate <=> L-Selenomethionine + Tetrahydropteroyltri-L-glutamate (R09365, EC 2.1.1.13, 2.1.1.14). Catalysed by 5-methyltetrahydrofolate--homocysteine methyltransferase: metH (BF38_11); 5-methyltetrahydropteroyltriglutamate--homocysteine methyltransferase: metE (BF38_5174); methionine synthase / methylenetetrahydrofolate reductase (NADH): BF38_12.
- L-Selenomethionine => Methaneselenol. L-Selenomethionine + H2O <=> Methaneselenol + Ammonia + 2-Oxobutanoate (R04770, EC 4.4.1.11). Catalysed by methionine-gamma-lyase: megL (BF38_416).
- L-Selenomethionine => Selenomethionyl-tRNA(Met). ATP + L-Selenomethionine + tRNA(Met) <=> AMP + Diphosphate + Selenomethionyl-tRNA(Met) (R04773, EC 6.1.1.10). Catalysed by methionyl-tRNA synthetase: metG (BF38_1257), metG (BF38_796).
- L-Selenocysteine => L-Selenocystathionine. O-Succinyl-L-homoserine + L-Selenocysteine <=> L-Selenocystathionine + Succinate (R04946, EC 2.5.1.48). Catalysed by cystathionine gamma-synthase: metB.
- Selenite => Hydrogen selenide. Hydrogen selenide + 3 NADP+ + 3 H2O <=> Selenite + 3 NADPH + 5 H+ (R03596, EC 1.8.1.9). Catalysed by thioredoxin reductase (NADPH): trxB (BF38_886).
- Methylselenic acid => Methaneselenol. 2 NADPH + 2 H+ + Methylselenic acid <=> 2 NADP+ + 2 H2O + Methaneselenol (R09372, EC 1.8.1.9). Catalysed by thioredoxin reductase (NADPH): trxB.
